Degradation of aromatic compounds - Acinetobacter chinensis
KEGG pathway achi01220
Organism: Acinetobacter chinensis (Prokaryotes > Bacteria > other Gammaproteobacteria > Acinetobacter)
Projected from a reference pathway through KEGG orthologs, so not all of it need apply to this organism.
Class: Pathway map

## Catechol ortho-cleavage, catechol => 3-oxoadipate (module M00568, complete in this genome)
1) Catechol => cis,cis-Muconate. Catechol + Oxygen <=> cis,cis-Muconate (R00817, EC 1.13.11.1). Catalysed by catechol 1,2-dioxygenase: catA (CDG60_14330).
2) cis,cis-Muconate <=> (S)-5-Oxo-2,5-dihydrofuran-2-acetate (R06989, EC 5.5.1.1). Catalysed by muconate cycloisomerase: CDG60_14350.
3) (S)-5-Oxo-2,5-dihydrofuran-2-acetate <=> 2-Oxo-2,3-dihydrofuran-5-acetate (R06990, EC 5.3.3.4). Catalysed by muconolactone D-isomerase: catC (CDG60_14355).
4) 2-Oxo-2,3-dihydrofuran-5-acetate => 3-Oxoadipate. 2-Oxo-2,3-dihydrofuran-5-acetate + H2O <=> 3-Oxoadipate (R02991, EC 3.1.1.24). Catalysed by 3-oxoadipate enol-lactonase: pcaD (CDG60_14375).

## Benzene degradation, benzene => catechol (module M00548, complete in this genome)
1) Benzene => Phenol. Benzene + Oxygen + NADH + H+ <=> Phenol + NAD+ + H2O (R10042, EC 1.14.13.244). Catalysed by phenol/toluene 2-monooxygenase (NADH) P3/A3: CDG60_14310; phenol/toluene 2-monooxygenase (NADH) P1/A1: CDG60_14300; phenol/toluene 2-monooxygenase (NADH) P2/A2: CDG60_14305; phenol/toluene 2-monooxygenase (NADH) P4/A4: CDG60_14315; phenol/toluene 2-monooxygenase (NADH) P5/A5: CDG60_14320; phenol/toluene 2-monooxygenase (NADH) P0/A0: CDG60_14295.
2) Phenol => Catechol. Phenol + Oxygen + NADH + H+ <=> Catechol + NAD+ + H2O (R10043, EC 1.14.13.244). Catalysed by phenol/toluene 2-monooxygenase (NADH) P3/A3: CDG60_14310; phenol/toluene 2-monooxygenase (NADH) P1/A1: CDG60_14300; phenol/toluene 2-monooxygenase (NADH) P2/A2: CDG60_14305; phenol/toluene 2-monooxygenase (NADH) P4/A4: CDG60_14315; phenol/toluene 2-monooxygenase (NADH) P5/A5: CDG60_14320; phenol/toluene 2-monooxygenase (NADH) P0/A0: CDG60_14295.

## Trans-cinnamate degradation, trans-cinnamate => acetyl-CoA (module M00545, partly present)
1) trans-Cinnamate => cis-3-(3-Carboxyethenyl)-3,5-cyclohexadiene-1,2-diol. trans-Cinnamate + Oxygen + NADH + H+ <=> cis-3-(3-Carboxyethenyl)-3,5-cyclohexadiene-1,2-diol + NAD+ (R06783, EC 1.14.12.19). Catalysed by 3-phenylpropionate/trans-cinnamate dioxygenase ferredoxin reductase component: CDG60_03015; 3-phenylpropionate/trans-cinnamate dioxygenase subunit alpha: CDG60_02990; 3-phenylpropionate/trans-cinnamate dioxygenase subunit beta: CDG60_02995; 3-phenylpropionate/trans-cinnamate dioxygenase ferredoxin component: CDG60_03000.
2) cis-3-(3-Carboxyethenyl)-3,5-cyclohexadiene-1,2-diol => trans-2,3-Dihydroxycinnamate. cis-3-(3-Carboxyethenyl)-3,5-cyclohexadiene-1,2-diol + NAD+ <=> trans-2,3-Dihydroxycinnamate + NADH + H+ (R06785, EC 1.3.1.87). Catalysed by 2,3-dihydroxy-2,3-dihydrophenylpropionate dehydrogenase: CDG60_03005.
3) From the substrate of step 1: trans-Cinnamate => trans-3-Hydroxycinnamate. Reaction R06781. No gene is listed for this step.
4) trans-3-Hydroxycinnamate => trans-2,3-Dihydroxycinnamate. trans-3-Hydroxycinnamate + Oxygen + NADH + H+ <=> trans-2,3-Dihydroxycinnamate + H2O + NAD+ (R06787, EC 1.14.13.127). Catalysed by 3-(3-hydroxy-phenyl)propionate hydroxylase: CDG60_13435.
5) trans-2,3-Dihydroxycinnamate => 2-Hydroxy-6-ketononatrienedioate. trans-2,3-Dihydroxycinnamate + Oxygen <=> 2-Hydroxy-6-ketononatrienedioate (R06788, EC 1.13.11.16). Catalysed by 2,3-dihydroxyphenylpropionate 1,2-dioxygenase: CDG60_03010.
6) 2-Hydroxy-6-ketononatrienedioate => 2-Hydroxy-2,4-pentadienoate. Reaction R06789. No gene is listed for this step.
7) 2-Hydroxy-2,4-pentadienoate => 4-Hydroxy-2-oxopentanoate. 2-Hydroxy-2,4-pentadienoate + H2O <=> 4-Hydroxy-2-oxopentanoate (R02601, EC 4.2.1.80). Catalysed by 2-keto-4-pentenoate hydratase: CDG60_02955.
8) 4-Hydroxy-2-oxopentanoate => Acetaldehyde. Acetaldehyde + Pyruvate <=> 4-Hydroxy-2-oxopentanoate (R00750, EC 4.1.3.39). Catalysed by 4-hydroxy-2-oxovalerate/4-hydroxy-2-oxohexanoate aldolase: dmpG (CDG60_02965).
9) Acetaldehyde => Acetyl-CoA. Acetaldehyde + CoA + NAD+ <=> Acetyl-CoA + NADH + H+ (R00228, EC 1.2.1.10). Catalysed by acetaldehyde/propanal dehydrogenase: CDG60_02960.

## Further reactions
  2-Hydroxymuconate semialdehyde => 2-Hydroxy-2,4-pentadienoate. 2-Hydroxy-2,4-pentadienoate + Formate <=> 2-Hydroxymuconate semialdehyde + H2O (R02604, EC 3.7.1.9). Catalysed by 2-hydroxymuconate-semialdehyde hydrolase: CDG60_02975.
  2-Hydroxy-5-methyl-cis,cis-muconic semialdehyde => 2-Hydroxy-cis-hex-2,4-dienoate. 2-Hydroxy-5-methyl-cis,cis-muconic semialdehyde + H2O <=> Formate + 2-Hydroxy-cis-hex-2,4-dienoate (R05865, EC 3.7.1.9). Catalysed by 2-hydroxymuconate-semialdehyde hydrolase: CDG60_02975.
  4-Hydroxy-2-oxohexanoic acid => Pyruvate + Propanal. Propanal + Pyruvate <=> 4-Hydroxy-2-oxohexanoic acid (R05298, EC 4.1.3.43). Catalysed by 4-hydroxy-2-oxovalerate/4-hydroxy-2-oxohexanoate aldolase: dmpG.
  Propanal => Propanoyl-CoA. Propanal + NAD+ + CoA <=> Propanoyl-CoA + NADH + H+ (R09097, EC 1.2.1.87). Catalysed by acetaldehyde/propanal dehydrogenase: CDG60_02960.
  5-Carboxymethyl-2-hydroxymuconate <=> 5-Carboxy-2-oxohept-3-enedioate (R04379, EC 5.3.3.10). Catalysed by 5-carboxymethyl-2-hydroxymuconate isomerase: CDG60_04780.
  4-Methylcatechol => 3-Methyl-cis,cis-hexadienedioate. 4-Methylcatechol + Oxygen <=> 3-Methyl-cis,cis-hexadienedioate (R05299, EC 1.13.11.1). Catalysed by catechol 1,2-dioxygenase: catA.
  3-Methyl-cis,cis-hexadienedioate <=> 3-Methylmuconolactone (R09229, EC 5.5.1.1). Catalysed by muconate cycloisomerase: CDG60_14350.
  Toluene => o-Cresol. Toluene + Oxygen + NADH + H+ <=> o-Cresol + NAD+ + H2O (R03560, EC 1.14.13.243). Catalysed by phenol/toluene 2-monooxygenase (NADH) P3/A3: CDG60_14310; phenol/toluene 2-monooxygenase (NADH) P1/A1: CDG60_14300; phenol/toluene 2-monooxygenase (NADH) P2/A2: CDG60_14305; phenol/toluene 2-monooxygenase (NADH) P4/A4: CDG60_14315; phenol/toluene 2-monooxygenase (NADH) P5/A5: CDG60_14320; phenol/toluene 2-monooxygenase (NADH) P0/A0: CDG60_14295.
  o-Cresol => 2,3-Dihydroxytoluene. o-Cresol + Oxygen + NADH + H+ <=> 2,3-Dihydroxytoluene + NAD+ + H2O (R03608, EC 1.14.13.243). Catalysed by phenol/toluene 2-monooxygenase (NADH) P3/A3: CDG60_14310; phenol/toluene 2-monooxygenase (NADH) P1/A1: CDG60_14300; phenol/toluene 2-monooxygenase (NADH) P2/A2: CDG60_14305; phenol/toluene 2-monooxygenase (NADH) P4/A4: CDG60_14315; phenol/toluene 2-monooxygenase (NADH) P5/A5: CDG60_14320; phenol/toluene 2-monooxygenase (NADH) P0/A0: CDG60_14295.
  4-Hydroxyphenylacetate => 3,4-Dihydroxyphenylacetate. 4-Hydroxyphenylacetate + Oxygen + NADH + H+ <=> 3,4-Dihydroxyphenylacetate + NAD+ + H2O (R02698, EC 1.14.14.9). Catalysed by 4-hydroxyphenylacetate 3-monooxygenase: CDG60_14185.
  2-Hydroxy-6-oxoocta-2,4,7-trienoate => Acrylic acid + 2-Hydroxy-2,4-pentadienoate. 2-Hydroxy-6-oxoocta-2,4,7-trienoate + H2O <=> 2-Hydroxy-2,4-pentadienoate + Acrylic acid (R05362, EC 3.7.1.9). Catalysed by 2-hydroxymuconate-semialdehyde hydrolase: CDG60_02975.
  2,4-Dichlorophenol => 3,5-Dichlorocatechol. 2,4-Dichlorophenol + Oxygen + NADPH + H+ <=> 3,5-Dichlorocatechol + NADP+ + H2O (R03997, EC 1.14.13.20). Catalysed by 2,4-dichlorophenol 6-monooxygenase: CDG60_06750.
  4-Chlorophenol => 4-Chlorocatechol. 4-Chlorophenol + Oxygen + NADPH + H+ <=> 4-Chlorocatechol + NADP+ + H2O (R05441, EC 1.14.13.20). Catalysed by 2,4-dichlorophenol 6-monooxygenase: CDG60_06750.
  3-(3-Hydroxyphenyl)propanoic acid => 3-(2,3-Dihydroxyphenyl)propanoate. 3-(3-Hydroxyphenyl)propanoic acid + Oxygen + NADH + H+ <=> 3-(2,3-Dihydroxyphenyl)propanoate + H2O + NAD+ (R06786, EC 1.14.13.127). Catalysed by 3-(3-hydroxy-phenyl)propionate hydroxylase: CDG60_13435.
  3-(2,3-Dihydroxyphenyl)propanoate => 2-Hydroxy-6-oxonona-2,4-diene-1,9-dioate. 3-(2,3-Dihydroxyphenyl)propanoate + Oxygen <=> 2-Hydroxy-6-oxonona-2,4-diene-1,9-dioate (R04376, EC 1.13.11.16). Catalysed by 2,3-dihydroxyphenylpropionate 1,2-dioxygenase: CDG60_03010.
  Phenylpropanoate => cis-3-(Carboxy-ethyl)-3,5-cyclo-hexadiene-1,2-diol. Phenylpropanoate + Oxygen + NADH + H+ <=> cis-3-(Carboxy-ethyl)-3,5-cyclo-hexadiene-1,2-diol + NAD+ (R06782, EC 1.14.12.19). Catalysed by 3-phenylpropionate/trans-cinnamate dioxygenase ferredoxin reductase component: CDG60_03015; 3-phenylpropionate/trans-cinnamate dioxygenase subunit alpha: CDG60_02990; 3-phenylpropionate/trans-cinnamate dioxygenase subunit beta: CDG60_02995; 3-phenylpropionate/trans-cinnamate dioxygenase ferredoxin component: CDG60_03000.
  cis-3-(Carboxy-ethyl)-3,5-cyclo-hexadiene-1,2-diol => 3-(2,3-Dihydroxyphenyl)propanoate. cis-3-(Carboxy-ethyl)-3,5-cyclo-hexadiene-1,2-diol + NAD+ <=> 3-(2,3-Dihydroxyphenyl)propanoate + NADH + H+ (R06784, EC 1.3.1.87). Catalysed by 2,3-dihydroxy-2,3-dihydrophenylpropionate dehydrogenase: CDG60_03005.
  1-Hydroxymethylnaphthalene => 1-Naphthaldehyde. 1-Hydroxymethylnaphthalene + NAD+ <=> 1-Naphthaldehyde + NADH + H+ (R06917, EC 1.1.1.1). Catalysed by S-(hydroxymethyl)glutathione dehydrogenase / alcohol dehydrogenase: CDG60_09345; alcohol dehydrogenase: CDG60_10520.
  (2-Naphthyl)methanol => 2-Naphthaldehyde. (2-Naphthyl)methanol + NAD+ <=> 2-Naphthaldehyde + NADH + H+ (R06927, EC 1.1.1.1). Catalysed by S-(hydroxymethyl)glutathione dehydrogenase / alcohol dehydrogenase: CDG60_09345; alcohol dehydrogenase: CDG60_10520.

## Modules complete in this genome
  Benzene degradation, benzene => catechol (M00548)
  Catechol ortho-cleavage, catechol => 3-oxoadipate (M00568)
